SRR9205783.asm1 (Gibbons-Lab/2021_microbiome_course_data): Pyruvate metabolism
Organism: an organism or community that the file does not name
20 reactions and 25 genes.
The model file names no subsystems; reactions are grouped by the subsystem or pathway that their identifiers have in BiGG, VMH, KEGG or MetaCyc, so a group may be only a fragment of its pathway.

1. AADb
   Acetate + ATP ⇌ Acetyl-adenylate + Diphosphate  (cytosol)
   Genes: k141_16_41

2. AADa
   Acetyl-adenylate + CoA ⇌ Acetyl-CoA + AMP  (cytosol)
   Genes: k141_16_41

3. Acetaldehyde dehydrogenase (acetylating) (ACALD), EC 1.2.1.10
   Acetaldehyde + CoA + NAD+ ⇌ Acetyl-CoA + H+ + NADH  (cytosol)
   Genes: k141_16_28

4. Phosphotransacetylase (PTAr), EC 2.3.1.8
   Acetyl-CoA + Phosphate ⇌ Acetyl phosphate + CoA  (cytosol)
   Genes: k141_38_194 or k141_74_100

5. Acetate kinase (ACKr), EC 2.7.2.1, 2.7.2.15
   Acetate + ATP ⇌ Acetyl phosphate + ADP  (cytosol)
   Genes: k141_114_104 or k141_38_195

6. Succinyl-CoA:acetate CoA transferase (SUCOAACTr), EC 2.8.3.18
   Acetate + Succinyl-CoA ⇌ Acetyl-CoA + Succinate  (cytosol)
   Genes: k141_70_11

7. 2-alpha-Hydroxyethylthiamine diphosphate lipoamide (ACLS_d)
   Hydroxy ethyl Thiamin diphosphate + Lipoamide ⇌ S-Acetyldihydrolipoamide + Thiamine diphosphate  (cytosol)
   Genes: k141_35_30

8. Acetyl-CoA synthetase (ACS), EC 6.2.1.1
   Acetate + ATP + CoA → Acetyl-CoA + AMP + Diphosphate  (cytosol)
   Genes: k141_16_41

9. Aldose reductase (acetol) (ALR3)
   Acetol cytosol + H+ + NADPH → (S)-Propane-1,2-diol + NADP+  (cytosol)
   Genes: k141_46_118

10. D-Lactaldehyde NAD+ oxidoreductase (glutathione-formylating) (LALDO)
   Reduced glutathione + D-Lactaldehyde + NAD+ ⇌ H+ + (R)-S-Lactoylglutathione + NADH  (cytosol)

11. Lactate racemase (LacR), EC 5.1.2.1
   L-Lactate ⇌ D-Lactate  (cytosol)

12. D-lactate dehydrogenase (LDH_D), EC 1.1.1.28
   D-Lactate + NAD+ ⇌ H+ + NADH + Pyruvate  (cytosol)
   Genes: k141_122_34 or k141_7_64

13. Pyruvate formate lyase (PFL), EC 2.3.1.54
   CoA + Pyruvate → Acetyl-CoA + Formate  (cytosol)
   Genes: k141_12_17 or k141_62_144 or (k141_12_17 and k141_12_18) or (k141_62_144 and k141_62_145)

14. Pyruvate flavodoxin oxidoreductase (PFOR), EC 1.2.7.-, 1.2.7.1
   CoA + Flavodoxin (oxidized) - obsolete + H+ + Pyruvate → Acetyl-CoA + CO2 + Flavodoxin (reduced) - obsolete  (cytosol)
   Genes: (k141_35_31 and k141_73_9) or (k141_73_9 and k141_9_31)

15. Pyruvate oxidase (PYROX_1)
   H+ + O2 + Phosphate + Pyruvate → Acetyl phosphate + CO2 + Hydrogen peroxide  (cytosol)
   Genes: k141_34_42

16. Sodium transport out via ABC system (NAabcO), EC 3.6.3.15, 3.6.3.7
   ATP [cytosol] + H2O [cytosol] + Sodium [cytosol] → ADP [cytosol] + H+ [cytosol] + Sodium [extracellular space] + Phosphate [cytosol]
   Genes: k141_100_45 or (k141_118_10 and k141_118_11)

17. Oxaloacetate decarboxylase (OAADC), EC 1.1.1.38, 1.1.1.40, 4.1.1.3
   H+ + Oxaloacetate → CO2 + Pyruvate  (cytosol)
   Genes: k141_74_100 or k141_85_15

18. Oxaloacetate decarboxylase sodium pump (OAADCS)
   H+ [cytosol] + 2 Sodium [cytosol] + Oxaloacetate [cytosol] → CO2 [cytosol] + 2 Sodium [periplasm] + Pyruvate [cytosol]
   Genes: k141_105_24 and k141_85_15

19. Alcohol dehydrogenase  reverse rxn  acetaldehyde   ethanol (ALCD2ir), EC 1.1.1.1, 1.1.1.71
   Acetaldehyde + H+ + NADH ⇌ Ethanol + NAD+  (cytosol)
   Genes: k141_16_28 or k141_52_190

20. Alcohol dehydrogenase (ethanol) (ALCD2x), EC 1.1.1.1, 1.1.1.71
   Ethanol + NAD+ ⇌ Acetaldehyde + H+ + NADH  (cytosol)
   Genes: k141_16_28 or k141_52_190